Pentose phosphate pathway in Levilactobacillus brevis
Subsystem of Lactobacillus brevis strain 15f (Tjmoutinho/Lactobacillus), a genome-scale metabolic model of Levilactobacillus brevis. It holds 16 reactions and 22 genes.
The model file names no subsystems; reactions are grouped by the subsystem or pathway that their identifiers have in BiGG, VMH, KEGG or MetaCyc, so a group may be only a fragment of its pathway.

1. ATP:D-ribose 5-phosphotransferase, EC 2.7.1.15
   ATP + D-Ribose <-> ADP + H+ + ribose-5-phosphate  (cytosol)
   Genes: 1580__SBML_DOT9SBML_DOT__peg_._1255 or 1580__SBML_DOT9SBML_DOT__peg_._902

2. ATP:D-ribose-5-phosphate diphosphotransferase, EC 2.7.6.1
   ATP + ribose-5-phosphate <-> AMP + H+ + PRPP  (cytosol)
   Genes: 1580__SBML_DOT9SBML_DOT__peg_._835 or 1580__SBML_DOT9SBML_DOT__peg_._911

3. Sedoheptulose-7-phosphate:D-glyceraldehyde-3-phosphate glycolaldehyde transferase, EC 2.2.1.1
   Glyceraldehyde3-phosphate + Sedoheptulose7-phosphate <-> ribose-5-phosphate + D-Xylulose5-phosphate  (cytosol)
   Genes: 1580__SBML_DOT9SBML_DOT__peg_._901

4. D-Ribose 1,5-phosphomutase, EC 5.4.2.2, 5.4.2.7
   Ribose 1-phosphate <-> ribose-5-phosphate  (cytosol)
   Genes: (1580__SBML_DOT9SBML_DOT__peg_._1369 or 1580__SBML_DOT9SBML_DOT__peg_._620) or (1580__SBML_DOT9SBML_DOT__peg_._1056 or 1580__SBML_DOT9SBML_DOT__peg_._2114)

5. D-Ribulose-5-phosphate 3-epimerase, EC 5.1.3.1
   D-Ribulose5-phosphate <-> D-Xylulose5-phosphate  (cytosol)
   Genes: 1580__SBML_DOT9SBML_DOT__peg_._125

6. D-Xylulose 5-phosphate D-glyceraldehyde-3-phosphate-lyase (adding phosphate; acetyl-phosphate-forming), EC 4.1.2.22, 4.1.2.9
   Phosphate + D-Xylulose5-phosphate -> H2O + Glyceraldehyde3-phosphate + Acetylphosphate  (cytosol)
   Genes: 1580__SBML_DOT9SBML_DOT__peg_._831

7. 2-dehydro-3-deoxy-D-gluconate-6-phosphate D-glyceraldehyde-3-phosphate-lyase, EC 4.1.2.-, 4.1.2.14
   2-Keto-3-deoxy-6-phosphogluconate <-> Pyruvate + Glyceraldehyde3-phosphate  (cytosol)
   Genes: 1580__SBML_DOT9SBML_DOT__peg_._1847 and 1580__SBML_DOT9SBML_DOT__peg_._1847

8. sedoheptulose-7-phosphate:D-glyceraldehyde-3-phosphate glyceronetransferase, EC 2.2.1.2
   Glyceraldehyde3-phosphate + Sedoheptulose7-phosphate <-> D-fructose-6-phosphate + D-Erythrose4-phosphate  (cytosol)
   Genes: 1580__SBML_DOT9SBML_DOT__peg_._766

9. 2-deoxy-D-ribose-5-phosphate acetaldehyde-lyase (D-glyceraldehyde-3-phosphate-forming), EC 4.1.2.4
   deoxyribose-5-phosphate <-> Acetaldehyde + Glyceraldehyde3-phosphate  (cytosol)
   Genes: 1580__SBML_DOT9SBML_DOT__peg_._621

10. ATP:2-dehydro-3-deoxy-D-gluconate 6-phosphotransferase, EC 2.7.1.178, 2.7.1.45
   ATP + 2-keto-3-deoxygluconate <-> ADP + H+ + 2-Keto-3-deoxy-6-phosphogluconate  (cytosol)
   Genes: 1580__SBML_DOT9SBML_DOT__peg_._1047 or 1580__SBML_DOT9SBML_DOT__peg_._2337

11. 2-Deoxy-D-ribose 1-phosphate 1,5-phosphomutase, EC 5.4.2.7
   deoxyribose-1-phosphate <-> deoxyribose-5-phosphate  (cytosol)
   Genes: 1580__SBML_DOT9SBML_DOT__peg_._1369 or 1580__SBML_DOT9SBML_DOT__peg_._620

12. Deoxyribokinase, EC 2.7.1.15
   ADP + H+ + deoxyribose-5-phosphate <-> ATP + Thyminose  (cytosol)
   Genes: 1580__SBML_DOT9SBML_DOT__peg_._1255 or 1580__SBML_DOT9SBML_DOT__peg_._902

13. ATP:D-Gluconate 6-phosphotransferase, EC 2.7.1.12
   ATP + GLCN <-> ADP + H+ + 6-Phospho-D-gluconate  (cytosol)
   Genes: (1580__SBML_DOT9SBML_DOT__peg_._441 or 1580__SBML_DOT9SBML_DOT__peg_._611) or (1580__SBML_DOT9SBML_DOT__peg_._441 or 1580__SBML_DOT9SBML_DOT__peg_._611)

14. 6-Phospho-D-gluconate:NADP+ 2-oxidoreductase (decarboxylating), EC 1.1.1.351, 1.1.1.44
   NADP + 6-Phospho-D-gluconate -> NADPH + CO2 + D-Ribulose5-phosphate  (cytosol)
   Genes: 1580__SBML_DOT9SBML_DOT__peg_._2233 or 1580__SBML_DOT9SBML_DOT__peg_._440

15. beta-D-Glucose-6-phosphate:NADP+ 1-oxoreductase, EC 1.1.1.49
   NADP + beta-D-Glucose 6-phosphate <-> NADPH + H+ + 6-phospho-D-glucono-1-5-lactone  (cytosol)
   Genes: 1580__SBML_DOT9SBML_DOT__peg_._2238

16. 6-Phospho-D-glucono-1,5-lactone lactonohydrolase, EC 3.1.1.31
   H2O + 6-phospho-D-glucono-1-5-lactone -> H+ + 6-Phospho-D-gluconate  (cytosol)
   Genes: 1580__SBML_DOT9SBML_DOT__peg_._349

Genes: 1580__SBML_DOT9SBML_DOT__peg_._1847, 1580__SBML_DOT9SBML_DOT__peg_._1255, 1580__SBML_DOT9SBML_DOT__peg_._902, 1580__SBML_DOT9SBML_DOT__peg_._1047, 1580__SBML_DOT9SBML_DOT__peg_._2337, 1580__SBML_DOT9SBML_DOT__peg_._125, 1580__SBML_DOT9SBML_DOT__peg_._349, 1580__SBML_DOT9SBML_DOT__peg_._766, 1580__SBML_DOT9SBML_DOT__peg_._1369, 1580__SBML_DOT9SBML_DOT__peg_._620, 1580__SBML_DOT9SBML_DOT__peg_._621, 1580__SBML_DOT9SBML_DOT__peg_._835, 1580__SBML_DOT9SBML_DOT__peg_._911, 1580__SBML_DOT9SBML_DOT__peg_._2233, 1580__SBML_DOT9SBML_DOT__peg_._440, 1580__SBML_DOT9SBML_DOT__peg_._831, 1580__SBML_DOT9SBML_DOT__peg_._901, 1580__SBML_DOT9SBML_DOT__peg_._441, 1580__SBML_DOT9SBML_DOT__peg_._611, 1580__SBML_DOT9SBML_DOT__peg_._2238, 1580__SBML_DOT9SBML_DOT__peg_._1056, 1580__SBML_DOT9SBML_DOT__peg_._2114